A KEGG organism pathway
Organism: Corynebacterium urogenitale (Prokaryotes > Bacteria > Actinomycetota > Corynebacterium) (part 1 of 2)
Genes are placed on KEGG's reference pathway by orthology. The organism may not use every step.

Reaction sequence 1:
1. Pyruvate <=> (S)-2-Acetolactate. (S)-2-Acetolactate + CO2 <=> 2 Pyruvate (R00226, EC 2.2.1.6). Catalysed by acetolactate synthase I/II/III large subunit: ilvB (CUROG_06480); acetolactate synthase I/III small subunit: ilvH (CUROG_06475).
2. (S)-2-Acetolactate <=> 3-Hydroxy-3-methyl-2-oxobutanoic acid (R05071, EC 1.1.1.86). Catalysed by ketol-acid reductoisomerase: ilvC (CUROG_06470).
3. 3-Hydroxy-3-methyl-2-oxobutanoic acid <=> (R)-2,3-Dihydroxy-3-methylbutanoate. (R)-2,3-Dihydroxy-3-methylbutanoate + NADP+ <=> 3-Hydroxy-3-methyl-2-oxobutanoic acid + NADPH + H+ (R04440, EC 1.1.1.86). Catalysed by ketol-acid reductoisomerase: ilvC.
Alternative to steps 2-3: (S)-2-Acetolactate => (R)-2,3-Dihydroxy-3-methylbutanoate. (R)-2,3-Dihydroxy-3-methylbutanoate + NADP+ <=> (S)-2-Acetolactate + NADPH + H+ (R04439, EC 1.1.1.86). Catalysed by ketol-acid reductoisomerase: ilvC.
4. (R)-2,3-Dihydroxy-3-methylbutanoate <=> 3-Methyl-2-oxobutanoic acid. (R)-2,3-Dihydroxy-3-methylbutanoate <=> 3-Methyl-2-oxobutanoic acid + H2O (R04441, EC 4.2.1.9). Catalysed by dihydroxy-acid dehydratase: ilvD (CUROG_06495).
5. 3-Methyl-2-oxobutanoic acid <=> L-Valine. L-Valine + 2-Oxoglutarate <=> 3-Methyl-2-oxobutanoic acid + L-Glutamate (R01214, EC 2.6.1.42). Catalysed by branched-chain amino acid aminotransferase: ilvE (CUROG_03660).
6. New starting compound: 2-Oxobutanoate <=> (S)-2-Aceto-2-hydroxybutanoate. Pyruvate + 2-Oxobutanoate <=> (S)-2-Aceto-2-hydroxybutanoate + CO2 (R08648, EC 2.2.1.6). Catalysed by acetolactate synthase I/II/III large subunit: ilvB; acetolactate synthase I/III small subunit: ilvH.
7. (S)-2-Aceto-2-hydroxybutanoate <=> (R)-3-Hydroxy-3-methyl-2-oxopentanoate (R05069, EC 1.1.1.86). Catalysed by ketol-acid reductoisomerase: ilvC.
8. (R)-3-Hydroxy-3-methyl-2-oxopentanoate <=> (R)-2,3-Dihydroxy-3-methylpentanoate. (R)-2,3-Dihydroxy-3-methylpentanoate + NADP+ <=> (R)-3-Hydroxy-3-methyl-2-oxopentanoate + NADPH + H+ (R05068, EC 1.1.1.86). Catalysed by ketol-acid reductoisomerase: ilvC.
9. (R)-2,3-Dihydroxy-3-methylpentanoate <=> (S)-3-Methyl-2-oxopentanoic acid. (R)-2,3-Dihydroxy-3-methylpentanoate <=> (S)-3-Methyl-2-oxopentanoic acid + H2O (R05070, EC 4.2.1.9). Catalysed by dihydroxy-acid dehydratase: ilvD.
10. (S)-3-Methyl-2-oxopentanoic acid <=> L-Isoleucine. L-Isoleucine + 2-Oxoglutarate <=> (S)-3-Methyl-2-oxopentanoic acid + L-Glutamate (R02199, EC 2.6.1.42). Catalysed by branched-chain amino acid aminotransferase: ilvE.

Reaction sequence 2:
1. 5-Phospho-alpha-D-ribose 1-diphosphate <=> 1-(5-Phospho-D-ribosyl)-ATP. 1-(5-Phospho-D-ribosyl)-ATP + Diphosphate <=> ATP + 5-Phospho-alpha-D-ribose 1-diphosphate (R01071, EC 2.4.2.17). Catalysed by ATP phosphoribosyltransferase: hisG (CUROG_04830).
2. 1-(5-Phospho-D-ribosyl)-ATP <=> Phosphoribosyl-AMP. 1-(5-Phospho-D-ribosyl)-ATP + H2O <=> Phosphoribosyl-AMP + Diphosphate (R04035, EC 3.6.1.31). Catalysed by phosphoribosyl-ATP pyrophosphohydrolase: hisE (CUROG_04835).
3. Phosphoribosyl-AMP <=> 5-(5-Phospho-D-ribosylaminoformimino)-1-(5-phosphoribosyl)-imidazole-4-carboxamide. Phosphoribosyl-AMP + H2O <=> 5-(5-Phospho-D-ribosylaminoformimino)-1-(5-phosphoribosyl)-imidazole-4-carboxamide (R04037, EC 3.5.4.19). Catalysed by phosphoribosyl-AMP cyclohydrolase: CUROG_04090.
4. 5-(5-Phospho-D-ribosylaminoformimino)-1-(5-phosphoribosyl)-imidazole-4-carboxamide <=> N-(5'-Phospho-D-1'-ribulosylformimino)-5-amino-1-(5''-phospho-D-ribosyl)-4-imidazolecarboxamide (R04640, EC 5.3.1.16). Catalysed by phosphoribosyl isomerase A: priA1 (CUROG_04075).
5. N-(5'-Phospho-D-1'-ribulosylformimino)-5-amino-1-(5''-phospho-D-ribosyl)-4-imidazolecarboxamide <=> D-erythro-1-(Imidazol-4-yl)glycerol 3-phosphate. N-(5'-Phospho-D-1'-ribulosylformimino)-5-amino-1-(5''-phospho-D-ribosyl)-4-imidazolecarboxamide + L-Glutamine <=> D-erythro-1-(Imidazol-4-yl)glycerol 3-phosphate + 1-(5'-Phosphoribosyl)-5-amino-4-imidazolecarboxamide + L-Glutamate (R04558, EC 4.3.2.10). Catalysed by imidazole glycerol-phosphate synthase subunit HisF: hisF (CUROG_04085); imidazole glycerol-phosphate synthase subunit HisH: hisH (CUROG_04070).
6. D-erythro-1-(Imidazol-4-yl)glycerol 3-phosphate <=> 3-(Imidazol-4-yl)-2-oxopropyl phosphate. D-erythro-1-(Imidazol-4-yl)glycerol 3-phosphate <=> 3-(Imidazol-4-yl)-2-oxopropyl phosphate + H2O (R03457, EC 4.2.1.19). Catalysed by imidazoleglycerol-phosphate dehydratase: hisB (CUROG_04060).
7. 3-(Imidazol-4-yl)-2-oxopropyl phosphate <=> L-Histidinol phosphate. L-Histidinol phosphate + 2-Oxoglutarate <=> 3-(Imidazol-4-yl)-2-oxopropyl phosphate + L-Glutamate (R03243, EC 2.6.1.9). Catalysed by histidinol-phosphate aminotransferase: hisC (CUROG_04055), pat (CUROG_10055).
8. L-Histidinol phosphate <=> L-Histidinol. L-Histidinol phosphate + H2O <=> L-Histidinol + Orthophosphate (R03013, EC 3.1.3.15). Catalysed by histidinol-phosphatase: hisN (CUROG_02525).
9. L-Histidinol <=> L-Histidinal. L-Histidinol + NAD+ <=> L-Histidinal + NADH + H+ (R03012, EC 1.1.1.23). Catalysed by histidinol dehydrogenase: hisD (CUROG_04050).
10. L-Histidinal <=> L-Histidine. L-Histidinal + H2O + NAD+ <=> L-Histidine + NADH + H+ (R01163, EC 1.1.1.23). Catalysed by histidinol dehydrogenase: hisD.

Reaction sequence 3:
1. D-Glyceraldehyde 3-phosphate + Pyruvate <=> 1-Deoxy-D-xylulose 5-phosphate. Pyruvate + D-Glyceraldehyde 3-phosphate <=> 1-Deoxy-D-xylulose 5-phosphate + CO2 (R05636, EC 2.2.1.7). Catalysed by 1-deoxy-D-xylulose-5-phosphate synthase: dxs (CUROG_05515).
2. 1-Deoxy-D-xylulose 5-phosphate <=> 2-C-Methyl-D-erythritol 4-phosphate. 2-C-Methyl-D-erythritol 4-phosphate + NADP+ <=> 1-Deoxy-D-xylulose 5-phosphate + NADPH + H+ (R05688, EC 1.1.1.267). Catalysed by 1-deoxy-D-xylulose-5-phosphate reductoisomerase: dxr (CUROG_06005).
3. 2-C-Methyl-D-erythritol 4-phosphate <=> 4-(Cytidine 5'-diphospho)-2-C-methyl-D-erythritol. 2-C-Methyl-D-erythritol 4-phosphate + CTP <=> 4-(Cytidine 5'-diphospho)-2-C-methyl-D-erythritol + Diphosphate (R05633, EC 2.7.7.60). Catalysed by 2-C-methyl-D-erythritol 4-phosphate cytidylyltransferase: ispD (CUROG_01880).
4. 4-(Cytidine 5'-diphospho)-2-C-methyl-D-erythritol <=> 2-Phospho-4-(cytidine 5'-diphospho)-2-C-methyl-D-erythritol. 4-(Cytidine 5'-diphospho)-2-C-methyl-D-erythritol + ATP <=> 2-Phospho-4-(cytidine 5'-diphospho)-2-C-methyl-D-erythritol + ADP (R05634, EC 2.7.1.148). Catalysed by 4-diphosphocytidyl-2-C-methyl-D-erythritol kinase: ispE (CUROG_07605).
5. 2-Phospho-4-(cytidine 5'-diphospho)-2-C-methyl-D-erythritol <=> 2-C-Methyl-D-erythritol 2,4-cyclodiphosphate. 2-Phospho-4-(cytidine 5'-diphospho)-2-C-methyl-D-erythritol <=> 2-C-Methyl-D-erythritol 2,4-cyclodiphosphate + CMP (R05637, EC 4.6.1.12). Catalysed by 2-C-methyl-D-erythritol 2,4-cyclodiphosphate synthase: ispF (CUROG_01885).
6. 2-C-Methyl-D-erythritol 2,4-cyclodiphosphate <=> 1-Hydroxy-2-methyl-2-butenyl 4-diphosphate. 2-C-Methyl-D-erythritol 2,4-cyclodiphosphate + 2 Reduced ferredoxin <=> 1-Hydroxy-2-methyl-2-butenyl 4-diphosphate + H2O + 2 Oxidized ferredoxin (R08689, EC 1.17.7.1). Catalysed by (E)-4-hydroxy-3-methylbut-2-enyl-diphosphate synthase: ispG (CUROG_05995). Alternatively: 1-Hydroxy-2-methyl-2-butenyl 4-diphosphate + H2O + Oxidized flavodoxin <=> 2-C-Methyl-D-erythritol 2,4-cyclodiphosphate + Reduced flavodoxin (R10859, EC 1.17.7.3). Catalysed by (E)-4-hydroxy-3-methylbut-2-enyl-diphosphate synthase: ispG.
7. 1-Hydroxy-2-methyl-2-butenyl 4-diphosphate <=> Isopentenyl diphosphate. 1-Hydroxy-2-methyl-2-butenyl 4-diphosphate + 2 Reduced ferredoxin + 2 H+ <=> Isopentenyl diphosphate + 2 Oxidized ferredoxin + H2O (R05884, EC 1.17.7.4). Catalysed by 4-hydroxy-3-methylbut-2-en-1-yl diphosphate reductase: ispH (CUROG_07185).
8. Isopentenyl diphosphate <=> Dimethylallyl diphosphate (R01123, EC 5.3.3.2). Catalysed by isopentenyl-diphosphate Delta-isomerase: idi (CUROG_08905).

Reaction sequence 4:
1. L-Glutamyl-tRNA(Glu) <=> (S)-4-Amino-5-oxopentanoate. L-Glutamyl-tRNA(Glu) + NADPH + H+ <=> (S)-4-Amino-5-oxopentanoate + tRNA(Glu) + NADP+ (R04109, EC 1.2.1.70). Catalysed by glutamyl-tRNA reductase: hemA (CUROG_09275).
2. (S)-4-Amino-5-oxopentanoate <=> 5-Aminolevulinate. 5-Aminolevulinate <=> (S)-4-Amino-5-oxopentanoate (R02272, EC 5.4.3.8). Catalysed by glutamate-1-semialdehyde 2,1-aminomutase: hemL1 (CUROG_09230).
3. 5-Aminolevulinate <=> Porphobilinogen. 2 5-Aminolevulinate <=> Porphobilinogen + 2 H2O (R00036, EC 4.2.1.24). Catalysed by porphobilinogen synthase: hemB (CUROG_09260).
4. Porphobilinogen <=> Hydroxymethylbilane. 4 Porphobilinogen + H2O <=> Hydroxymethylbilane + 4 Ammonia (R00084, EC 2.5.1.61). Catalysed by hydroxymethylbilane synthase: hemC (CUROG_09270).
5. Hydroxymethylbilane <=> Uroporphyrinogen III. Hydroxymethylbilane <=> Uroporphyrinogen III + H2O (R03165, EC 4.2.1.75). Catalysed by uroporphyrinogen III methyltransferase / synthase: nasF (CUROG_09265).
6. Uroporphyrinogen III <=> Precorrin 2. 2 S-Adenosyl-L-methionine + Uroporphyrinogen III <=> 2 S-Adenosyl-L-homocysteine + Precorrin 2 (R03194, EC 2.1.1.107). Catalysed by uroporphyrin-III C-methyltransferase / precorrin-2 dehydrogenase / sirohydrochlorin ferrochelatase: sumT (CUROG_05895); uroporphyrinogen III methyltransferase / synthase: nasF.
7. Precorrin 2 <=> Sirohydrochlorin. Precorrin 2 + NAD+ <=> Sirohydrochlorin + NADH + H+ (R03947, EC 1.3.1.76). Catalysed by uroporphyrin-III C-methyltransferase / precorrin-2 dehydrogenase / sirohydrochlorin ferrochelatase: sumT.
8. Sirohydrochlorin <=> Siroheme. Siroheme + 2 H+ <=> Fe2+ + Sirohydrochlorin (R02864, EC 4.99.1.4). Catalysed by uroporphyrin-III C-methyltransferase / precorrin-2 dehydrogenase / sirohydrochlorin ferrochelatase: sumT.

Reaction sequence 5:
1. Acetyl-CoA + Oxaloacetate <=> Citrate. Citrate + CoA <=> Acetyl-CoA + H2O + Oxaloacetate (R00351, EC 2.3.3.1, 2.3.3.5). Catalysed by citrate synthase: gltA2 (CUROG_02350); 2-methylcitrate synthase: prpC2 (CUROG_08200).
2. Citrate <=> cis-Aconitate. Citrate <=> cis-Aconitate + H2O (R01325, EC 4.2.1.3). Catalysed by aconitate hydratase A / 2-methylisocitrate dehydratase: acn (CUROG_04930).
3. cis-Aconitate <=> Isocitrate. Isocitrate <=> cis-Aconitate + H2O (R01900, EC 4.2.1.3). Catalysed by aconitate hydratase A / 2-methylisocitrate dehydratase: acn.
4. Isocitrate <=> Glyoxylate. Isocitrate <=> Succinate + Glyoxylate (R00479, EC 4.1.3.1). Catalysed by isocitrate/methylisocitrate lyase: aceA (CUROG_09510).
5. Acetyl-CoA + Glyoxylate <=> (S)-Malate. (S)-Malate + CoA <=> Acetyl-CoA + H2O + Glyoxylate (R00472, EC 2.3.3.9). Catalysed by malate synthase: glcB1 (CUROG_09485), glcB2 (CUROG_09505).
6. (S)-Malate <=> Oxaloacetate. (S)-Malate + NAD+ <=> Oxaloacetate + NADH + H+ (R00342, EC 1.1.1.37). Catalysed by malate dehydrogenase: mdh (CUROG_02995).

Reaction sequence 6:
1. L-Aspartate <=> 4-Phospho-L-aspartate. ATP + L-Aspartate <=> ADP + 4-Phospho-L-aspartate (R00480, EC 2.7.2.4). Catalysed by aspartate kinase: lysC (CUROG_09845).
2. 4-Phospho-L-aspartate <=> L-Aspartate 4-semialdehyde. L-Aspartate 4-semialdehyde + Orthophosphate + NADP+ <=> 4-Phospho-L-aspartate + NADPH + H+ (R02291, EC 1.2.1.11). Catalysed by aspartate-semialdehyde dehydrogenase: asd (CUROG_09840).
3. L-Aspartate 4-semialdehyde <=> L-Homoserine. L-Homoserine + NAD+ <=> L-Aspartate 4-semialdehyde + NADH + H+ (R01773, EC 1.1.1.3). Catalysed by homoserine dehydrogenase: hom (CUROG_06805). Alternatively: L-Homoserine + NADP+ <=> L-Aspartate 4-semialdehyde + NADPH + H+ (R01775, EC 1.1.1.3). Catalysed by homoserine dehydrogenase: hom.
4. L-Homoserine <=> O-Phospho-L-homoserine. ATP + L-Homoserine <=> ADP + O-Phospho-L-homoserine (R01771, EC 2.7.1.39). Catalysed by homoserine kinase: thrB (CUROG_06800).
5. O-Phospho-L-homoserine <=> L-Threonine. O-Phospho-L-homoserine + H2O <=> L-Threonine + Orthophosphate (R01466, EC 4.2.3.1). Catalysed by threonine synthase: thrC (CUROG_03560).

Reaction sequence 7:
1. L-Valine <=> 3-Methyl-2-oxobutanoic acid. Reaction R01214 (ilvE), as in step 5 of reaction sequence 1.
2. 3-Methyl-2-oxobutanoic acid <=> 2-Dehydropantoate. 5,10-Methylenetetrahydrofolate + 3-Methyl-2-oxobutanoic acid + H2O <=> Tetrahydrofolate + 2-Dehydropantoate (R01226, EC 2.1.2.11). Catalysed by 3-methyl-2-oxobutanoate hydroxymethyltransferase: panB (CUROG_03505).
3. 2-Dehydropantoate <=> (R)-Pantoate. (R)-Pantoate + NADP+ <=> 2-Dehydropantoate + NADPH + H+ (R02472, EC 1.1.1.169). Catalysed by 2-dehydropantoate 2-reductase: CUROG_03570.
4. New starting compound: L-Aspartate <=> beta-Alanine. L-Aspartate <=> beta-Alanine + CO2 (R00489, EC 4.1.1.11). Catalysed by aspartate 1-decarboxylase: panD (CUROG_01775).
5. (R)-Pantoate + beta-Alanine <=> Pantothenate. ATP + (R)-Pantoate + beta-Alanine <=> AMP + Diphosphate + Pantothenate (R02473, EC 6.3.2.1). Catalysed by pantoate--beta-alanine ligase: panC (CUROG_01745).

Reaction sequence 8:
1. 3-Methyl-2-oxobutanoic acid + Acetyl-CoA <=> alpha-Isopropylmalate. alpha-Isopropylmalate + CoA <=> Acetyl-CoA + 3-Methyl-2-oxobutanoic acid + H2O (R01213, EC 2.3.3.13). Catalysed by 2-isopropylmalate synthase: leuA (CUROG_09875).
2. alpha-Isopropylmalate <=> (2R,3S)-3-Isopropylmalate. alpha-Isopropylmalate <=> 2-Isopropylmaleate + H2O (R03968, EC 4.2.1.33). Catalysed by 3-isopropylmalate/(R)-2-methylmalate dehydratase large subunit: leuC (CUROG_06275); 3-isopropylmalate/(R)-2-methylmalate dehydratase small subunit: leuD (CUROG_06270). Then: (2R,3S)-3-Isopropylmalate <=> 2-Isopropylmaleate + H2O (R04001, EC 4.2.1.33). Catalysed by 3-isopropylmalate/(R)-2-methylmalate dehydratase large subunit: leuC; 3-isopropylmalate/(R)-2-methylmalate dehydratase small subunit: leuD.
3. (2R,3S)-3-Isopropylmalate => 4-Methyl-2-oxopentanoate. (2R,3S)-3-Isopropylmalate + NAD+ <=> (2S)-2-Isopropyl-3-oxosuccinate + NADH + H+ (R04426, EC 1.1.1.85). Catalysed by 3-isopropylmalate dehydrogenase: leuB (CUROG_06420). Then: 4-Methyl-2-oxopentanoate + CO2 <=> (2S)-2-Isopropyl-3-oxosuccinate (R01652). Non-enzymatic.

Reaction sequence 9:
1. D-Glucose 1-phosphate <=> dTDP-glucose. dTTP + D-Glucose 1-phosphate <=> Diphosphate + dTDP-glucose (R02328, EC 2.7.7.24). Catalysed by glucose-1-phosphate thymidylyltransferase: rmlA (CUROG_09130).
2. dTDP-glucose <=> dTDP-4-oxo-6-deoxy-D-glucose. dTDP-glucose <=> dTDP-4-oxo-6-deoxy-D-glucose + H2O (R06513, EC 4.2.1.46). Catalysed by dTDP-glucose 4,6-dehydratase: rmlB (CUROG_09170).
3. dTDP-4-oxo-6-deoxy-D-glucose <=> dTDP-4-dehydro-beta-L-rhamnose (R06514, EC 5.1.3.13). Catalysed by dTDP-4-dehydrorhamnose 3,5-epimerase: rmlC (CUROG_09135).
4. dTDP-4-dehydro-beta-L-rhamnose <=> dTDP-L-rhamnose. dTDP-L-rhamnose + NADP+ <=> dTDP-4-dehydro-beta-L-rhamnose + NADPH + H+ (R02777, EC 1.1.1.133). Catalysed by dTDP-4-dehydrorhamnose reductase: rmlD (CUROG_08085).

Reaction sequence 10:
1. Dimethylallyl diphosphate + Isopentenyl diphosphate <=> Geranyl diphosphate. Dimethylallyl diphosphate + Isopentenyl diphosphate <=> Diphosphate + Geranyl diphosphate (R01658, EC 2.5.1.1). Catalysed by geranylgeranyl diphosphate synthase, type I: CUROG_03785, CUROG_08930.
2. Geranyl diphosphate + Isopentenyl diphosphate <=> trans,trans-Farnesyl diphosphate. Geranyl diphosphate + Isopentenyl diphosphate <=> Diphosphate + trans,trans-Farnesyl diphosphate (R02003, EC 2.5.1.10). Catalysed by geranylgeranyl diphosphate synthase, type I: CUROG_03785, CUROG_08930.
3. trans,trans-Farnesyl diphosphate + Isopentenyl diphosphate <=> Geranylgeranyl diphosphate. trans,trans-Farnesyl diphosphate + Isopentenyl diphosphate <=> Diphosphate + Geranylgeranyl diphosphate (R02061, EC 2.5.1.29). Catalysed by geranylgeranyl diphosphate synthase, type I: CUROG_03785, CUROG_08930.

Reaction sequence 11:
1. L-Serine <=> O-Acetyl-L-serine. L-Serine + Acetyl-CoA <=> O-Acetyl-L-serine + CoA (R00586, EC 2.3.1.30). Catalysed by serine O-acetyltransferase: cysE (CUROG_02170).
2. O-Acetyl-L-serine + Hydrogen sulfide <=> L-Cysteine. O-Acetyl-L-serine + Hydrogen sulfide <=> L-Cysteine + Acetate (R00897, EC 2.5.1.47). Catalysed by cysteine synthase: cysK1 (CUROG_02175).

Reaction sequence 12 (genes listed for only part of it):
1. L-Glutamate <=> L-Glutamyl-tRNA(Glu). tRNA(Glu) + L-Glutamate + ATP <=> L-Glutamyl-tRNA(Glu) + Diphosphate + AMP (R05578, EC 6.1.1.17). Catalysed by glutamyl-tRNA synthetase: gltX1 (CUROG_06370), gltX2 (CUROG_09980).
2. L-Glutamyl-tRNA(Glu) <=> (S)-4-Amino-5-oxopentanoate. Reaction R04109 (hemA), as in step 1 of reaction sequence 4.
3. (S)-4-Amino-5-oxopentanoate <=> 5-Aminolevulinate. Reaction R02272 (hemL1), as in step 2 of reaction sequence 4.
4. 5-Aminolevulinate <=> Porphobilinogen. Reaction R00036 (hemB), as in step 3 of reaction sequence 4.
5. Porphobilinogen <=> Hydroxymethylbilane. Reaction R00084 (hemC), as in step 4 of reaction sequence 4.
6. Hydroxymethylbilane <=> Uroporphyrinogen III. Reaction R03165 (nasF), as in step 5 of reaction sequence 4.
7. Uroporphyrinogen III <=> Coproporphyrinogen III. Uroporphyrinogen III <=> Coproporphyrinogen III + 4 CO2 (R03197, EC 4.1.1.37). Catalysed by uroporphyrinogen decarboxylase: hemE (CUROG_05500).
8. Coproporphyrinogen III <=> Protoporphyrinogen IX. Reaction R03220 or R06895. No gene is listed for this step.
9. Protoporphyrinogen IX <=> Protoporphyrin. Protoporphyrinogen IX + 3 Oxygen <=> Protoporphyrin + 3 Hydrogen peroxide (R03222, EC 1.3.3.4). Catalysed by protoporphyrinogen/coproporphyrinogen III oxidase: hemY (CUROG_05495).
10. Protoporphyrin <=> Heme. Protoporphyrin + Fe2+ <=> Heme + 2 H+ (R00310, EC 4.98.1.1). Catalysed by protoporphyrin/coproporphyrin ferrochelatase: hemH (CUROG_09820).

Reaction sequence 13 (genes listed for only part of it):
1. GTP <=> 2,5-Diamino-6-(5-phospho-D-ribosylamino)pyrimidin-4(3H)-one. GTP + 4 H2O <=> Formate + 2,5-Diamino-6-(5-phospho-D-ribosylamino)pyrimidin-4(3H)-one + 2 Orthophosphate (R00425, EC 3.5.4.25). Catalysed by 3,4-dihydroxy 2-butanone 4-phosphate synthase / GTP cyclohydrolase II: ribBA (CUROG_05125).
2. 2,5-Diamino-6-(5-phospho-D-ribosylamino)pyrimidin-4(3H)-one <=> 5-Amino-6-(5'-phosphoribosylamino)uracil. 2,5-Diamino-6-(5-phospho-D-ribosylamino)pyrimidin-4(3H)-one + H2O <=> 5-Amino-6-(5'-phosphoribosylamino)uracil + Ammonia (R03459, EC 3.5.4.26). Catalysed by diaminohydroxyphosphoribosylaminopyrimidine deaminase / 5-amino-6-(5-phosphoribosylamino)uracil reductase: ribD (CUROG_05135).
3. 5-Amino-6-(5'-phosphoribosylamino)uracil <=> 5-Amino-6-(5'-phospho-D-ribitylamino)uracil. 5-Amino-6-(5'-phospho-D-ribitylamino)uracil + NADP+ <=> 5-Amino-6-(5'-phosphoribosylamino)uracil + NADPH + H+ (R03458, EC 1.1.1.193). Catalysed by diaminohydroxyphosphoribosylaminopyrimidine deaminase / 5-amino-6-(5-phosphoribosylamino)uracil reductase: ribD.
4. 5-Amino-6-(5'-phospho-D-ribitylamino)uracil <=> 5-Amino-6-(1-D-ribitylamino)uracil. Reaction R07280. No gene is listed for this step.
5. New starting compound: D-Ribulose 5-phosphate <=> L-3,4-Dihydroxybutan-2-one 4-phosphate. D-Ribulose 5-phosphate <=> L-3,4-Dihydroxybutan-2-one 4-phosphate + Formate (R07281, EC 4.1.99.12). Catalysed by 3,4-dihydroxy 2-butanone 4-phosphate synthase / GTP cyclohydrolase II: ribBA.
6. 5-Amino-6-(1-D-ribitylamino)uracil + L-3,4-Dihydroxybutan-2-one 4-phosphate <=> 6,7-Dimethyl-8-(D-ribityl)lumazine. 5-Amino-6-(1-D-ribitylamino)uracil + L-3,4-Dihydroxybutan-2-one 4-phosphate <=> 6,7-Dimethyl-8-(D-ribityl)lumazine + 2 H2O + Orthophosphate (R04457, EC 2.5.1.78). Catalysed by 6,7-dimethyl-8-ribityllumazine synthase: ribH (CUROG_05120).
7. 6,7-Dimethyl-8-(D-ribityl)lumazine <=> Riboflavin. 2 6,7-Dimethyl-8-(D-ribityl)lumazine <=> Riboflavin + 5-Amino-6-(1-D-ribitylamino)uracil (R00066, EC 2.5.1.9). Catalysed by riboflavin synthase: ribE (CUROG_05130).
8. Riboflavin <=> FMN. ATP + Riboflavin <=> ADP + FMN (R00549, EC 2.7.1.26). Catalysed by riboflavin kinase / FMN adenylyltransferase: ribF (CUROG_05825).
9. FMN <=> FAD. ATP + FMN <=> Diphosphate + FAD (R00161, EC 2.7.7.2). Catalysed by riboflavin kinase / FMN adenylyltransferase: ribF.

Reaction sequence 14 (genes listed for only part of it):
1. Chorismate <=> Isochorismate (R01717, EC 5.4.4.2). Catalysed by isochorismate synthase: dhbC (CUROG_06400).
2. Isochorismate <=> 2-Succinyl-5-enolpyruvyl-6-hydroxy-3-cyclohexene-1-carboxylate. Isochorismate + 2-Oxoglutarate <=> 2-Succinyl-5-enolpyruvyl-6-hydroxy-3-cyclohexene-1-carboxylate + CO2 (R08165, EC 2.2.1.9). Catalysed by 2-succinyl-5-enolpyruvyl-6-hydroxy-3-cyclohexene-1-carboxylate synthase: menD (CUROG_09070).
3. 2-Succinyl-5-enolpyruvyl-6-hydroxy-3-cyclohexene-1-carboxylate <=> (1R,6R)-6-Hydroxy-2-succinylcyclohexa-2,4-diene-1-carboxylate. Reaction R08166. No gene is listed for this step.
4. (1R,6R)-6-Hydroxy-2-succinylcyclohexa-2,4-diene-1-carboxylate <=> 2-Succinylbenzoate. 2-Succinylbenzoate + H2O <=> (1R,6R)-6-Hydroxy-2-succinylcyclohexa-2,4-diene-1-carboxylate (R04031, EC 4.2.1.113). Catalysed by o-succinylbenzoate synthase: tcbD (CUROG_09080).
5. 2-Succinylbenzoate <=> 2-Succinylbenzoyl-CoA. ATP + 2-Succinylbenzoate + CoA <=> AMP + Diphosphate + 2-Succinylbenzoyl-CoA (R04030, EC 6.2.1.26). Catalysed by o-succinylbenzoate---CoA ligase: menE (CUROG_09095).
6. 2-Succinylbenzoyl-CoA <=> 1,4-Dihydroxy-2-naphthoyl-CoA. 2-Succinylbenzoyl-CoA <=> 1,4-Dihydroxy-2-naphthoyl-CoA + H2O (R07263, EC 4.1.3.36). Catalysed by naphthoate synthase: menB (CUROG_09085).
7. 1,4-Dihydroxy-2-naphthoyl-CoA <=> 1,4-Dihydroxy-2-naphthoate. 1,4-Dihydroxy-2-naphthoyl-CoA + H2O <=> 1,4-Dihydroxy-2-naphthoate + CoA (R07262, EC 3.1.2.28). Catalysed by 1,4-dihydroxy-2-naphthoyl-CoA hydrolase: CUROG_04670.
8. 1,4-Dihydroxy-2-naphthoate + all-trans-Polyprenyl diphosphate <=> Demethylmenaquinol. all-trans-Polyprenyl diphosphate + 1,4-Dihydroxy-2-naphthoate <=> Demethylmenaquinol + Diphosphate + CO2 (R10757, EC 2.5.1.74). Catalysed by 1,4-dihydroxy-2-naphthoate polyprenyltransferase: menA (CUROG_09100).
9. Demethylmenaquinol <=> Menaquinol. Demethylmenaquinol + S-Adenosyl-L-methionine <=> Menaquinol + S-Adenosyl-L-homocysteine (R09736, EC 2.1.1.163). Catalysed by demethylmenaquinone methyltransferase / 2-methoxy-6-polyprenyl-1,4-benzoquinol methylase: ubiE3 (CUROG_09055).

Reaction sequence 15 (genes listed for only part of it):
1. L-Aspartate <=> 4-Phospho-L-aspartate. Reaction R00480 (lysC), as in step 1 of reaction sequence 6.
2. 4-Phospho-L-aspartate <=> L-Aspartate 4-semialdehyde. Reaction R02291 (asd), as in step 2 of reaction sequence 6.
3. L-Aspartate 4-semialdehyde <=> (2S,4S)-4-Hydroxy-2,3,4,5-tetrahydrodipicolinate. L-Aspartate 4-semialdehyde + Pyruvate <=> (2S,4S)-4-Hydroxy-2,3,4,5-tetrahydrodipicolinate + H2O (R10147, EC 4.3.3.7). Catalysed by 4-hydroxy-tetrahydrodipicolinate synthase: dapA (CUROG_05800).
4. (2S,4S)-4-Hydroxy-2,3,4,5-tetrahydrodipicolinate <=> 2,3,4,5-Tetrahydrodipicolinate. 2,3,4,5-Tetrahydrodipicolinate + NAD+ + H2O <=> (2S,4S)-4-Hydroxy-2,3,4,5-tetrahydrodipicolinate + NADH + H+ (R04198, EC 1.17.1.8). Catalysed by 4-hydroxy-tetrahydrodipicolinate reductase: dapB (CUROG_05810). Alternatively: 2,3,4,5-Tetrahydrodipicolinate + NADP+ + H2O <=> (2S,4S)-4-Hydroxy-2,3,4,5-tetrahydrodipicolinate + NADPH + H+ (R04199, EC 1.17.1.8). Catalysed by 4-hydroxy-tetrahydrodipicolinate reductase: dapB.
5. 2,3,4,5-Tetrahydrodipicolinate <=> LL-2,6-Diaminoheptanedioate. Reaction R07613. No gene is listed for this step.
6. LL-2,6-Diaminoheptanedioate <=> meso-2,6-Diaminoheptanedioate (R02735, EC 5.1.1.7). Catalysed by diaminopimelate epimerase: dapF (CUROG_05680).
7. meso-2,6-Diaminoheptanedioate <=> L-Lysine. meso-2,6-Diaminoheptanedioate <=> L-Lysine + CO2 (R00451, EC 4.1.1.20). Catalysed by diaminopimelate decarboxylase: lysA2 (CUROG_06810).

Reaction sequence 16 (genes listed for only part of it):
1. Phosphoenolpyruvate + D-Erythrose 4-phosphate <=> 2-Dehydro-3-deoxy-D-arabino-heptonate 7-phosphate. Phosphoenolpyruvate + D-Erythrose 4-phosphate + H2O <=> 2-Dehydro-3-deoxy-D-arabino-heptonate 7-phosphate + Orthophosphate (R01826, EC 2.5.1.54). Catalysed by 3-deoxy-7-phosphoheptulonate synthase: aroG (CUROG_03760).
2. 2-Dehydro-3-deoxy-D-arabino-heptonate 7-phosphate <=> 3-Dehydroquinate. 2-Dehydro-3-deoxy-D-arabino-heptonate 7-phosphate <=> 3-Dehydroquinate + Orthophosphate (R03083, EC 4.2.3.4). Catalysed by 3-dehydroquinate synthase: aroB (CUROG_05240).
3. 3-Dehydroquinate <=> 3-Dehydroshikimate. 3-Dehydroquinate <=> 3-Dehydroshikimate + H2O (R03084, EC 4.2.1.10). Catalysed by 3-dehydroquinate dehydratase II: aroQ (CUROG_05235).
4. 3-Dehydroshikimate <=> Shikimate. Reaction R02413. No gene is listed for this step.
5. Shikimate <=> Shikimate 3-phosphate. ATP + Shikimate <=> ADP + Shikimate 3-phosphate (R02412, EC 2.7.1.71). Catalysed by shikimate kinase: aroK (CUROG_05245).
6. Shikimate 3-phosphate <=> 5-O-(1-Carboxyvinyl)-3-phosphoshikimate. Phosphoenolpyruvate + Shikimate 3-phosphate <=> Orthophosphate + 5-O-(1-Carboxyvinyl)-3-phosphoshikimate (R03460, EC 2.5.1.19). Catalysed by 3-phosphoshikimate 1-carboxyvinyltransferase: aroA (CUROG_07980).
7. 5-O-(1-Carboxyvinyl)-3-phosphoshikimate <=> Chorismate. 5-O-(1-Carboxyvinyl)-3-phosphoshikimate <=> Chorismate + Orthophosphate (R01714, EC 4.2.3.5). Catalysed by chorismate synthase: aroC (CUROG_05250).

Reaction sequence 17:
1. Chorismate <=> Anthranilate. Chorismate + Ammonia <=> Anthranilate + Pyruvate + H2O (R00985, EC 4.1.3.27). Catalysed by anthranilate synthase component I: trpE (CUROG_04095). Alternatively: Chorismate + L-Glutamine <=> Anthranilate + Pyruvate + L-Glutamate (R00986, EC 4.1.3.27). Catalysed by anthranilate synthase component I: trpE.
2. Anthranilate <=> N-(5-Phospho-D-ribosyl)anthranilate. N-(5-Phospho-D-ribosyl)anthranilate + Diphosphate <=> Anthranilate + 5-Phospho-alpha-D-ribose 1-diphosphate (R01073, EC 2.4.2.18). Catalysed by anthranilate phosphoribosyltransferase: trpD (CUROG_03695).
3. N-(5-Phospho-D-ribosyl)anthranilate <=> 1-(2-Carboxyphenylamino)-1-deoxy-D-ribulose 5-phosphate (R03509, EC 5.3.1.24). Catalysed by phosphoribosyl isomerase A: priA1.
4. 1-(2-Carboxyphenylamino)-1-deoxy-D-ribulose 5-phosphate <=> Indoleglycerol phosphate. 1-(2-Carboxyphenylamino)-1-deoxy-D-ribulose 5-phosphate <=> Indoleglycerol phosphate + CO2 + H2O (R03508, EC 4.1.1.48). Catalysed by indole-3-glycerol phosphate synthase: trpC (CUROG_04105).
5. Indoleglycerol phosphate <=> L-Tryptophan. L-Serine + Indoleglycerol phosphate <=> L-Tryptophan + D-Glyceraldehyde 3-phosphate + H2O (R02722, EC 4.2.1.20). Catalysed by tryptophan synthase alpha chain: trpA (CUROG_04115); tryptophan synthase beta chain: trpB (CUROG_04110).

Reaction sequence 18 (genes listed for only part of it):
1. D-Glucose 1-phosphate <=> ADP-glucose. ATP + D-Glucose 1-phosphate <=> Diphosphate + ADP-glucose (R00948, EC 2.7.7.27). Catalysed by glucose-1-phosphate adenylyltransferase: glgC (CUROG_06965).
2. ADP-glucose <=> Amylose. Reaction R02421. No gene is listed for this step.
3. Amylose <=> Starch (R02110, EC 2.4.1.18). Catalysed by 1,4-alpha-glucan branching enzyme: glgB (CUROG_06695).
4. Starch <=> Maltodextrin. Starch + n H2O <=> (n+1) Maltodextrin (R11261, EC 3.2.1.68). Catalysed by isoamylase: glgX (CUROG_04015).
5. Maltodextrin <=> 1-alpha-D-[(1->4)-alpha-D-Glucosyl](n-1)-alpha-D-glucopyranoside (R01824, EC 5.4.99.15). Catalysed by (1->4)-alpha-D-glucan 1-alpha-D-glucosylmutase: treY (CUROG_04000).
6. 1-alpha-D-[(1->4)-alpha-D-Glucosyl](n-1)-alpha-D-glucopyranoside <=> alpha,alpha-Trehalose. 1-alpha-D-[(1->4)-alpha-D-Glucosyl](n-1)-alpha-D-glucopyranoside + H2O <=> alpha,alpha-Trehalose + Maltodextrin (R11256, EC 3.2.1.141). Catalysed by maltooligosyltrehalose trehalohydrolase: treZ (CUROG_03975).

Reaction sequence 19 (genes listed for only part of it):
1. Ammonia <=> L-Glutamine. ATP + L-Glutamate + Ammonia <=> ADP + Orthophosphate + L-Glutamine (R00253, EC 6.3.1.2). Catalysed by glutamine synthetase: glnA1 (CUROG_03510), glnA2 (CUROG_03605), glnA3 (CUROG_03615).
2. L-Glutamine <=> Carbamoyl phosphate. 2 ATP + L-Glutamine + HCO3- + H2O <=> 2 ADP + Orthophosphate + L-Glutamate + Carbamoyl phosphate (R00575, EC 6.3.5.5). Catalysed by carbamoyl-phosphate synthase large subunit: carB (CUROG_05195); carbamoyl-phosphate synthase small subunit: carA (CUROG_05200).
3. Carbamoyl phosphate <=> L-Citrulline. Carbamoyl phosphate + L-Ornithine <=> Orthophosphate + L-Citrulline (R01398, EC 2.1.3.3). Catalysed by ornithine carbamoyltransferase: argF (CUROG_04340).
4. L-Citrulline <=> N-(L-Arginino)succinate. ATP + L-Citrulline + L-Aspartate <=> AMP + Diphosphate + N-(L-Arginino)succinate (R01954, EC 6.3.4.5). Catalysed by argininosuccinate synthase: argG (CUROG_04350).
5. N-(L-Arginino)succinate <=> L-Arginine. N-(L-Arginino)succinate <=> Fumarate + L-Arginine (R01086, EC 4.3.2.1). Catalysed by argininosuccinate lyase: argH (CUROG_04355).
6. L-Arginine <=> CO2 + Ammonia. Reaction R13308. No gene is listed for this step.

Reaction sequence 20:
1. Chorismate <=> Prephenate (R01715, EC 5.4.99.5). Catalysed by chorismate mutase: CUROG_07840.
2. Prephenate <=> Phenylpyruvate. Prephenate <=> Phenylpyruvate + H2O + CO2 (R01373, EC 4.2.1.51). Catalysed by prephenate dehydratase: pheA (CUROG_00920).
3. Phenylpyruvate <=> L-Phenylalanine. L-Phenylalanine + 2-Oxoglutarate <=> Phenylpyruvate + L-Glutamate (R00694, EC 2.6.1.9). Catalysed by histidinol-phosphate aminotransferase: hisC, pat.

Reaction sequence 21 (genes listed for only part of it):
1. Lycopene <=> gamma-Carotene (R05341, EC 5.5.1.19). Catalysed by lycopene beta-cyclase: crtL (CUROG_04980).
2. gamma-Carotene <=> beta-Carotene (R03824, EC 5.5.1.19). Catalysed by lycopene beta-cyclase: crtL.
3. beta-Carotene <=> beta-Cryptoxanthin. Reaction R07558. No gene is listed for this step.
4. beta-Cryptoxanthin <=> Zeaxanthin. Reaction R07559. No gene is listed for this step.

Further reactions:
OPC8-CoA <=> trans-2-Enoyl-OPC8-CoA. OPC8-CoA + FAD <=> trans-2-Enoyl-OPC8-CoA + FADH2 (R07888, EC 1.3.3.6). Catalysed by acyl-CoA oxidase: mmgC3 (CUROG_09570).
OPC6-CoA <=> trans-2-Enoyl-OPC6-CoA. OPC6-CoA + FAD <=> trans-2-Enoyl-OPC6-CoA + FADH2 (R07892, EC 1.3.3.6). Catalysed by acyl-CoA oxidase: mmgC3.
OPC4-CoA <=> trans-2-Enoyl-OPC4-CoA. OPC4-CoA + FAD <=> trans-2-Enoyl-OPC4-CoA + FADH2 (R07896, EC 1.3.3.6). Catalysed by acyl-CoA oxidase: mmgC3.
15-cis-Phytoene <=> all-trans-Phytofluene. 15-cis-Phytoene + Acceptor <=> all-trans-Phytofluene + Reduced acceptor (R09692, EC 1.3.99.28, 1.3.99.29, 1.3.99.31). Catalysed by phytoene desaturase: crtI (CUROG_03780).
all-trans-Phytofluene <=> all-trans-zeta-Carotene. all-trans-Phytofluene + Acceptor <=> all-trans-zeta-Carotene + Reduced acceptor (R04787, EC 1.3.99.28, 1.3.99.29, 1.3.99.31). Catalysed by phytoene desaturase: crtI.
all-trans-zeta-Carotene <=> all-trans-Neurosporene. all-trans-zeta-Carotene + Reduced acceptor + Oxygen <=> all-trans-Neurosporene + 2 H2O + Acceptor (R04798, EC 1.3.99.26, 1.3.99.28, 1.3.99.31). Catalysed by phytoene desaturase: crtI.
all-trans-Neurosporene <=> Lycopene. all-trans-Neurosporene + Reduced acceptor + Oxygen <=> Lycopene + Acceptor + 2 H2O (R04800, EC 1.3.99.26, 1.3.99.31). Catalysed by phytoene desaturase: crtI.
Acetyl-CoA <=> Acetoacetyl-CoA. 2 Acetyl-CoA <=> CoA + Acetoacetyl-CoA (R00238, EC 2.3.1.9). Catalysed by acetyl-CoA C-acetyltransferase: fadA (CUROG_01130), fadI (CUROG_04235), CUROG_07755.
Glycolate + Oxygen <=> Glyoxylate + Hydrogen peroxide (R00475, EC 1.1.3.15). Catalysed by glycolate dehydrogenase FAD-linked subunit: CUROG_04815.
Hydrogen peroxide <=> Oxygen. 2 Hydrogen peroxide <=> Oxygen + 2 H2O (R00009, EC 1.11.1.6). Catalysed by catalase: katA (CUROG_09805).
Glycine <=> L-Serine. 5,10-Methylenetetrahydrofolate + Glycine + H2O <=> Tetrahydrofolate + L-Serine (R00945, EC 2.1.2.1). Catalysed by glycine hydroxymethyltransferase: glyA1 (CUROG_07295).
Glycine <=> Ammonia. Glycine + Tetrahydrofolate + NAD+ <=> 5,10-Methylenetetrahydrofolate + Ammonia + CO2 + NADH + H+ (R01221, EC 1.4.1.27). Catalysed by glycine cleavage system P protein (glycine dehydrogenase): gcvP (CUROG_01390); dihydrolipoyl dehydrogenase: lpd (CUROG_09545); glycine cleavage system T protein (aminomethyltransferase): gcvT (CUROG_01395); glycine cleavage system H protein: gcvH (CUROG_01405).
2-Methoxy-6-all-trans-polyprenyl-1,4-benzoquinol <=> 5-Methoxy-2-methyl-3-(all-trans-polyprenyl)benzene-1,4-diol. S-Adenosyl-L-methionine + 2-Methoxy-6-all-trans-polyprenyl-1,4-benzoquinol <=> S-Adenosyl-L-homocysteine + 5-Methoxy-2-methyl-3-(all-trans-polyprenyl)benzene-1,4-diol (R09737, EC 2.1.1.201). Catalysed by demethylmenaquinone methyltransferase / 2-methoxy-6-polyprenyl-1,4-benzoquinol methylase: ubiE3.
D-Fructose 6-phosphate <=> D-Mannose 6-phosphate. D-Mannose 6-phosphate <=> D-Fructose 6-phosphate (R00772, EC 5.3.1.8). Catalysed by mannose-6-phosphate isomerase: manA (CUROG_08050).
D-Mannose 6-phosphate <=> D-Mannose 1-phosphate (R01818, EC 5.4.2.8). Catalysed by phosphomannomutase: algC (CUROG_08055), CUROG_08250.
D-Mannose 1-phosphate <=> GDP-mannose. GTP + D-Mannose 1-phosphate <=> Diphosphate + GDP-mannose (R00885, EC 2.7.7.13). Catalysed by mannose-1-phosphate guanylyltransferase: hddC (CUROG_08075).
Anthraniloyl-CoA <=> 2-Methylquinolin-4-ol. Anthraniloyl-CoA + 2 Malonyl-CoA <=> 2-Methylquinolin-4-ol + 3 CO2 + 3 CoA (R12049, EC 2.3.1.-). Catalysed by acyl carrier protein: acpP (CUROG_03435).
Indoleglycerol phosphate <=> Indole. Indoleglycerol phosphate <=> Indole + D-Glyceraldehyde 3-phosphate (R02340, EC 4.2.1.20). Catalysed by tryptophan synthase alpha chain: trpA; tryptophan synthase beta chain: trpB.
L-Methionine <=> S-Adenosyl-L-methionine. Orthophosphate + Diphosphate + S-Adenosyl-L-methionine <=> ATP + L-Methionine + H2O (R00177, EC 2.5.1.6). Catalysed by S-adenosylmethionine synthetase: metK (CUROG_05165).
O-Phospho-L-serine <=> N-[(2S)-2-Amino-2-carboxyethyl]-L-glutamate. O-Phospho-L-serine + L-Glutamate <=> N-[(2S)-2-Amino-2-carboxyethyl]-L-glutamate + Orthophosphate (R11705, EC 2.5.1.140). Catalysed by N-(2-amino-2-carboxyethyl)-L-glutamate synthase: sbnA (CUROG_03580).
delta-Carotene <=> alpha-Carotene (R06962, EC 5.5.1.19). Catalysed by lycopene beta-cyclase: crtL.
Fe-coproporphyrin III <=> Heme. Fe-coproporphyrin III + 2 Hydrogen peroxide <=> Heme + 2 CO2 + 4 H2O (R11522, EC 1.3.98.5). Catalysed by hydrogen peroxide-dependent heme synthase: CUROG_05490.

This pathway is Biosynthesis of secondary metabolites - Corynebacterium urogenitale.
KEGG pathway cuo01110
Class: Pathway map
